Cardiolipin Biosynthesis CL(i-14:0/21:0/23:0/24:0) (SMP0339565)

Organism: Mus musculus
Category: Metabolite Pathway / Metabolic

Summary
Cardiolipin (CL) is an important component of the inner mitochondrial membrane where it constitutes about 20% of the total lipid composition. It is essential for the optimal function of numerous enzymes that are involved in mitochondrial energy metabolism (Wikipedia). Cardiolipin biosynthesis occurs mainly in the mitochondria, but there also exists an alternative synthesis route for CDP-diacylglycerol that takes place in the endoplasmic reticulum. This second route may supplement this pathway. All membrane-localized enzymes are coloured dark green in the image. First, dihydroxyacetone phosphate (or glycerone phosphate) from glycolysis is used by the cytosolic enzyme glycerol-3-phosphate dehydrogenase [NAD(+)] to synthesize sn-glycerol 3-phosphate. Second, the mitochondrial outer membrane enzyme glycerol-3-phosphate acyltransferase esterifies an acyl-group to the sn-1 position of sn-glycerol 3-phosphate to form 1-acyl-sn-glycerol 3-phosphate (lysophosphatidic acid or LPA). Third, the enzyme 1-acyl-sn-glycerol-3-phosphate acyltransferase converts LPA into phosphatidic acid (PA or 1,2-diacyl-sn-glycerol 3-phosphate) by esterifying an acyl-group to the sn-2 position of the glycerol backbone. PA is then transferred to the inner mitochondrial membrane to continue cardiolipin synthesis. Fourth, magnesium-dependent phosphatidate cytidylyltransferase catalyzes the conversion of PA into CDP-diacylglycerol. Fifth, CDP-diacylglycerol--glycerol-3-phosphate 3-phosphatidyltransferase synthesizes phosphatidylglycerophosphate (PGP). Sixth, phosphatidylglycerophosphatase and protein-tyrosine phosphatase dephosphorylates PGP to form phosphatidylglycerol (PG). Last, cardiolipin synthase catalyzes the synthesis of cardiolipin by transferring a phosphatidyl group from a second CDP-diacylglycerol to PG. It requires a divalent metal cation cofactor.

References
PMID 3027100, PMID 3755721, PMID 3015943, PMID 1721057, PMID 16682971, PMID 16141072